AGORA2 Enterococcus faecium E0120: Reactions with no subsystem
Organism: Enterococcus faecium E0120
6 reactions and 6 genes.

1. ATP synthase (four protons for one ATP) (ATPS4), EC 3.6.3.14
   ADP [cytosol] + 4 proton [extracellular space] + hydrogenphosphate [cytosol] → ATP [cytosol] + Water [cytosol] + 3 proton [cytosol]
   Genes: unknown gene and OGA_RS11385 and unknown gene and OGA_RS11390 and unknown gene and OGA_RS11380 and OGA_RS11375 and unknown gene and OGA_RS11395

2. frdo (FRDO), EC 1.18.1.2
   Reduced ferredoxin + Nicotinamide adenine dinucleotide phosphate → Oxidized ferredoxin + proton + Nicotinamide adenine dinucleotide phosphate - reduced  (cytosol)

3. NADH dehydrogenase (menaquinone-8 & 0 protons) (NADH10), EC 1.6.5.3
   proton + Menaquinone 8 + Nicotinamide adenine dinucleotide - reduced → Menaquinol 8 + Nicotinamide adenine dinucleotide  (cytosol)
   Genes: OGA_RS18415

4. NADH dehydrogenase (ubiquinone-8 ) (NADH5), EC 1.6.5.3
   proton + Nicotinamide adenine dinucleotide - reduced + Ubiquinone-8 → Nicotinamide adenine dinucleotide + Ubiquinol-8  (cytosol)
   Genes: OGA_RS18415

5. NADH dehydrogenase (demethylmenaquinone-8 & 0 protons) (NADH9), EC 1.6.5.3
   2-Demethylmenaquinone 8 + proton + Nicotinamide adenine dinucleotide - reduced → 2-Demethylmenaquinol 8 + Nicotinamide adenine dinucleotide  (cytosol)
   Genes: OGA_RS18415

6. bio1
   0.0079397 10-Formyltetrahydrofolate + 0.0079397 2-Demethylmenaquinone 8 + 0.0079397 5-Methyltetrahydrofolate + 0.0079397 acyl carrier protein + 0.0018061 Peptidoglycan polymer (n subunits) + 0.0079397 Adenosylcobalamin + 0.0018061 Anteisoheptadecanoyllipoteichoic acid (n=24), linked, unsubstituted + 0.0018061 Anteisoheptadecanoyllipoteichoic acid (n=24), linked, N-acetyl-D-glucosamine + 0.0018061 Anteisoheptadecanoyllipoteichoic acid (n=24), linked, D-alanine substituted + 0.0018061 Anteisoheptadecanoyllipoteichoic acid (n=24), linked, glucose substituted + 0.26756 L-alanine + 0.0079397 S-Adenosyl-L-methionine + 0.1934 L-arginine + 0.14833 L-asparagine + 0.14833 L-aspartate + 41.2914 ATP + 0.0079397 calcium(2+) + 0.0079397 Chloride + 0.0085871 cardiolipin (tetraoctadecanoyl, n-C18:0) + 0.0085871 cardiolipin (14-methyl-hexadecanoyl, anteiso-C17) + 0.0085871 cardiolipin (15-methyl-hexadecanoyl, iso-C17) + 0.0079397 Coenzyme A + 0.0079397 Co2+ + 0.026124 CTP + 0.0079397 Cu2+ + 0.056954 L-cysteine + 0.016529 dATP + 0.010348 dCTP + 0.010348 dGTP + DNA replication + 0.016529 dTTP + 0.0079397 Flavin adenine dinucleotide oxidized + 0.0079397 Fe2+ + 0.0079397 Fe3+ + 0.261 L-glutamine + 0.261 L-glutamate + 0.40933 Glycine + 0.0018061 glycerol teichoic acid (n=45), linked, unsubstituted + 0.0018061 glycerol teichoic acid (n=45), linked, D-ala substituted + 0.0018061 glycerol teichoic acid (n=45), linked, glucose substituted + 0.0079397 Reduced glutathione + 0.042403 GTP + 41.257 proton + 0.081948 L-histidine + 0.0018061 Isoheptadecanoyllipoteichoic acid (n=24), linked, unsubstituted + 0.0018061 Isoheptadecanoyllipoteichoic acid (n=24), linked, N-acetyl-D-glucosamine + 0.0018061 Isoheptadecanoyllipoteichoic acid (n=24), linked, D-alanine substituted + 0.0018061 Isoheptadecanoyllipoteichoic acid (n=24), linked, glucose substituted + 0.27043 L-isoleucine + 0.0079397 potassium + 0.34746 L-leucine + 0.3237 L-lysine + 0.1135 L-methionine + 0.0079397 magnesium + 0.0079397 Mn2+ + 0.0079397 Menaquinone 8 + 0.0079397 Nicotinamide adenine dinucleotide + 0.0079397 Nicotinamide adenine dinucleotide phosphate + 0.0085871 phosphatidylethanolamine (dioctadecanoyl, n-C18:0) + 0.0085871 Phosphatidylethanolamine (14-methyl-hexadecanoyl, anteiso-C17) + 0.0085871 Phosphatidylethanolamine (15-methyl-hexadecanoyl, iso-C17) + 0.0085871 Phosphatidylglycerol (dioctadecanoyl, n-C18:0) + 0.0085871 Phosphatidylglycerol (14-methyl-hexadecanoyl, anteiso-C17) + 0.0085871 Phosphatidylglycerol (15-methyl-hexadecanoyl, iso-C17) + 0.17619 L-phenylalanine + 0.0079397 Protoheme + 0.16103 L-proline + Protein biosynthesis + 0.0079397 Putrescine + 0.0079397 Pyridoxal 5-phosphate + 0.0079397 Ubiquinone-8 + 0.0079397 Riboflavin + RNA transcription + 0.21675 L-serine + 0.0079397 Siroheme + 0.0079397 sulfate + 0.0079397 Spermidine + 0.0018061 Stearoyllipoteichoic acid (n=24), linked, unsubstituted + 0.0018061 Stearoyllipoteichoic acid (n=24), linked, N-acetyl-D-glucosamine + 0.0018061 Stearoyllipoteichoic acid (n=24), linked, D-alanine substituted + 0.0018061 Stearoyllipoteichoic acid (n=24), linked, glucose substituted + 0.0018061 minor teichoic acid (acetylgalactosamine glucose phosphate, n=30) + 0.0079397 5,6,7,8-Tetrahydrofolate + 0.0079397 Thiamine diphosphate + 0.18684 L-threonine + 0.054496 L-tryptophan + 0.11104 L-tyrosine + 0.0018061 Undecaprenyl diphosphate + 0.028225 UTP + 0.30772 L-valine + 0.0079397 Zinc → 0.0072242 Peptidoglycan polymer (n-1 subunits) + 41.257 ADP + 0.0079397 apoprotein + Produced biomass + 0.0079397 Cobinamide + 0.0079397 5,6-Dimethylbenzimidazole + 45.354 Water + 41.2491 hydrogenphosphate + 0.1849 Diphosphate  (cytosol)

Genes: OGA_RS11385, OGA_RS11390, OGA_RS11380, OGA_RS11375, OGA_RS11395, OGA_RS18415